Cardiolipin Biosynthesis CL(22:5(4Z,7Z,10Z,13Z,16Z)/16:0/22:6(4Z,7Z,10Z,13Z,16Z,19Z)/18:1(9Z)) (SMP0233993)

Organism: Homo sapiens
Category: Metabolite Pathway / Metabolic

Description
Cardiolipin (CL) is an important component of the inner mitochondrial membrane where it constitutes about 20% of the total lipid composition. It is essential for the optimal function of numerous enzymes that are involved in mitochondrial energy metabolism (Wikipedia). Cardiolipin biosynthesis occurs mainly in the mitochondria, but there also exists an alternative synthesis route for CDP-diacylglycerol that takes place in the endoplasmic reticulum. This second route may supplement this pathway. All membrane-localized enzymes are coloured dark green in the image. First, dihydroxyacetone phosphate (or glycerone phosphate) from glycolysis is used by the cytosolic enzyme glycerol-3-phosphate dehydrogenase [NAD(+)] to synthesize sn-glycerol 3-phosphate. Second, the mitochondrial outer membrane enzyme glycerol-3-phosphate acyltransferase esterifies an acyl-group to the sn-1 position of sn-glycerol 3-phosphate to form 1-acyl-sn-glycerol 3-phosphate (lysophosphatidic acid or LPA). Third, the enzyme 1-acyl-sn-glycerol-3-phosphate acyltransferase converts LPA into phosphatidic acid (PA or 1,2-diacyl-sn-glycerol 3-phosphate) by esterifying an acyl-group to the sn-2 position of the glycerol backbone. PA is then transferred to the inner mitochondrial membrane to continue cardiolipin synthesis. Fourth, magnesium-dependent phosphatidate cytidylyltransferase catalyzes the conversion of PA into CDP-diacylglycerol. Fifth, CDP-diacylglycerol--glycerol-3-phosphate 3-phosphatidyltransferase synthesizes phosphatidylglycerophosphate (PGP). Sixth, phosphatidylglycerophosphatase and protein-tyrosine phosphatase dephosphorylates PGP to form phosphatidylglycerol (PG). Last, cardiolipin synthase catalyzes the synthesis of cardiolipin by transferring a phosphatidyl group from a second CDP-diacylglycerol to PG. It requires a divalent metal cation cofactor.

Reactions among these elements
1. Cytidine triphosphate + PA(22:5(4Z,7Z,10Z,13Z,16Z)/16:0) => Pyrophosphate + CDP-DG(22:5(4Z,7Z,10Z,13Z,16Z)/16:0); enzyme: Phosphatidate cytidylyltransferase 2 (CDS2)
2. Dihydroxyacetone phosphate + NADH => Glycerol 3-phosphate + NAD; enzyme: Glycerol-3-phosphate dehydrogenase [NAD(+)], cytoplasmic (GPD1)
3. CDP-DG(22:5(4Z,7Z,10Z,13Z,16Z)/16:0) + Glycerol 3-phosphate => PGP(22:5(4Z,7Z,10Z,13Z,16Z)/16:0) + Cytidine monophosphate; enzyme: CDP-diacylglycerol--glycerol-3-phosphate 3-phosphatidyltransferase, mitochondrial (PGS1)
4. Osbondoyl-CoA + Glycerol 3-phosphate => Coenzyme A + LysoPA(22:5(4Z,7Z,10Z,13Z,16Z)/0:0); enzyme: Glycerol-3-phosphate acyltransferase (GPAM)

Proteins
Glycerol-3-phosphate dehydrogenase [NAD(+)], cytoplasmic (GPD1, P21695); 1-Acyl-sn-glycerol-3-phosphate acyltransferase epsilon (AGPAT5, Q9NUQ2); Phosphatidate cytidylyltransferase 2 (CDS2, O95674); CDP-diacylglycerol--glycerol-3-phosphate 3-phosphatidyltransferase, mitochondrial (PGS1, Q32NB8); Phosphatidylglycerophosphatase and protein-tyrosine phosphatase 1 (PTPMT1, Q8WUK0); Cardiolipin synthase (CRLS1, Q9UJA2); Glycerol-3-phosphate acyltransferase

Genes in the diagram
GPAM

Metabolites
CDP-DG(22:5(4Z,7Z,10Z,13Z,16Z)/16:0); CDP-DG(22:6(4Z,7Z,10Z,13Z,16Z,19Z)/18:1(9Z)); Coenzyme A; Cytidine monophosphate; Cytidine triphosphate; Dihydroxyacetone phosphate; Glycerol 3-phosphate; Hydrogen Ion; LysoPA(22:5(4Z,7Z,10Z,13Z,16Z)/0:0); NAD; NADH; Osbondoyl-CoA; PA(22:5(4Z,7Z,10Z,13Z,16Z)/16:0); PG(16:0/16:0); PGP(22:5(4Z,7Z,10Z,13Z,16Z)/16:0); Phosphate; Pyrophosphate; Water

References
PMID 16678169, PMID 21173190, PMID 22409430, PMID 18238778, PMID 16460752, PMID 24549054, PMID 7772607, PMID 14702039, PMID 17974005